Gut microbiome atlas model msp_0132: Glyoxylate and dicarboxylate metabolism
Organism: Coprobacillus cateniformis (metagenomic species pangenome msp_0132)
6 reactions.
The model file names no subsystems; reactions are grouped by the subsystem or pathway that their identifiers have in BiGG, VMH, KEGG or MetaCyc, so a group may be only a fragment of its pathway.

1. 4-Hydroxy-2-oxoglutarate glyoxylate-lyase, EC 4.1.3.16, 4.1.1.3, 4.1.2.14
   4-Hydroxy-2-oxoglutarate => Pyruvate + Glyoxalate  (cytosol)

2. Glycolate:NAD+ oxidoreductase, EC 1.1.1.26, 1.1.1.29
   NADH + Glyoxalate + H+ => NAD + Glycolate  (cytosol)

3. glycine synthase, EC 2.1.2.10
   NAD + Glycine + Tetrahydrofolate <=> NADH + CO2 + NH3 + 5-10-Methylenetetrahydrofolate  (cytosol)

4. 2-Phosphoglycolate phosphohydrolase, EC 3.1.3.18
   H2O + 2-Phosphoglycolate => Phosphate + H+ + Glycolate  (cytosol)

5. (R)-Glycerate:NAD+ oxidoreductase, EC 1.1.1.60
   NADH + H+ + Tartronate semialdehyde => NAD + Glycerate  (cytosol)

6. (R)-Glycerate:NADP+ oxidoreductase, EC 1.1.1.60
   NADPH + H+ + Tartronate semialdehyde => NADP + Glycerate  (cytosol)